Valine, Leucine, and Isoleucine Metabolism in Escherichia coli str. K-12 substr. MG1655
Subsystem of test_model (matthiaskoenig/cy2fluxviz), a genome-scale metabolic model of Escherichia coli str. K-12 substr. MG1655. It holds 15 reactions and 16 genes.

1. acetolactate synthase, EC 2.2.1.6
   H+ + 2 Pyruvate -> CO2 + (S)-2-Acetolactate  (cytoplasm)
   Genes: (ilvN [b3670] and ilvB [b3671]) or (ilvI [b0077] and ilvH [b0078])

2. ketol-acid reductoisomerase (2,3-dihydroxy-3-methylbutanoate), EC 1.1.1.383, 1.1.1.86
   NADP+ + (R)-2,3-Dihydroxy-3-methylbutanoate <-> H+ + NADPH + (S)-2-Acetolactate  (cytoplasm)
   Genes: ilvC [b3774]

3. dihydroxy-acid dehydratase (2,3-dihydroxy-3-methylbutanoate), EC 4.2.1.9
   (R)-2,3-Dihydroxy-3-methylbutanoate -> H2O + 3-Methyl-2-oxobutanoate  (cytoplasm)
   Genes: ilvD [b3771]

4. 2-isopropylmalate synthase, EC 2.3.3.13
   H2O + Acetyl-CoA + 3-Methyl-2-oxobutanoate -> H+ + CoA + 3-Carboxy-3-hydroxy-4-methylpentanoate  (cytoplasm)
   Genes: leuA [b0074]

5. 2-isopropylmalate hydratase, EC 4.2.1.33
   H2O + 2-Isopropylmaleate <-> 3-Carboxy-3-hydroxy-4-methylpentanoate  (cytoplasm)
   Genes: leuC [b0072] and leuD [b0071]

6. valine transaminase, EC 2.6.1.42, 2.6.1.6
   2-Oxoglutarate + L-Valine <-> L-Glutamate + 3-Methyl-2-oxobutanoate  (cytoplasm)
   Genes: ilvE [b3770]

7. isoleucine transaminase, EC 2.6.1.42
   2-Oxoglutarate + L-Isoleucine <-> L-Glutamate + (S)-3-Methyl-2-oxopentanoate  (cytoplasm)
   Genes: ilvE [b3770]

8. leucine transaminase (irreversible), EC 2.6.1.42, 2.6.1.6, 2.6.1.67
   L-Glutamate + 4-Methyl-2-oxopentanoate -> 2-Oxoglutarate + L-Leucine  (cytoplasm)
   Genes: (ilvE [b3770]) or (tyrB [b4054])

9. 3-isopropylmalate dehydrogenase, EC 1.1.1.85
   NAD+ + 3-Carboxy-2-hydroxy-4-methylpentanoate -> H+ + NADH + 3-Carboxy-4-methyl-2-oxopentanoate  (cytoplasm)
   Genes: leuB [b0073]

10. 2-Oxo-4-methyl-3-carboxypentanoate decarboxylation, EC 1.1.1.85
   H+ + 3-Carboxy-4-methyl-2-oxopentanoate -> CO2 + 4-Methyl-2-oxopentanoate  (cytoplasm)
   Genes: leuB [b0073]

11. 3-isopropylmalate dehydratase, EC 4.2.1.33
   3-Carboxy-2-hydroxy-4-methylpentanoate <-> H2O + 2-Isopropylmaleate  (cytoplasm)
   Genes: leuC [b0072] and leuD [b0071]

12. L-threonine deaminase, EC 4.3.1.19
   L-Threonine -> Ammonium + 2-Oxobutanoate  (cytoplasm)
   Genes: (sdaB [b2797]) or (ilvA [b3772]) or (sdaA [b1814]) or (tdcB [b3117])

13. 2-aceto-2-hydroxybutanoate synthase, EC 2.2.1.6
   H+ + Pyruvate + 2-Oxobutanoate -> CO2 + (S)-2-Aceto-2-hydroxybutanoate  (cytoplasm)
   Genes: (ilvN [b3670] and ilvB [b3671]) or (ilvI [b0077] and ilvH [b0078])

14. ketol-acid reductoisomerase (2-Acetolactate), EC 1.1.1.86
   H+ + NADPH + (S)-2-Aceto-2-hydroxybutanoate <-> NADP+ + (R)-2,3-Dihydroxy-3-methylpentanoate  (cytoplasm)
   Genes: ilvC [b3774]

15. Dihydroxy-acid dehydratase (2,3-dihydroxy-3-methylpentanoate), EC 4.2.1.9
   (R)-2,3-Dihydroxy-3-methylpentanoate -> H2O + (S)-3-Methyl-2-oxopentanoate  (cytoplasm)
   Genes: ilvD [b3771]

Genes: ilvN, ilvB, ilvI, ilvH, ilvD, ilvE, leuB, leuC, leuD, leuA, ilvC, tyrB, sdaB, ilvA, sdaA, tdcB